One subsystem of AGORA2 Klebsiella pneumoniae UHKPC32, a genome-scale metabolic model of Klebsiella pneumoniae UHKPC32, version 2.01: 36 reactions and 56 genes.
Reactions are grouped by the subsystem they have in other AGORA2 strains.

1. 2-Hydroxy-3-keto-5-methylthiopentenyl-1-phosphate isomerase, EC 5.3.2.5
   2-Hydroxy-3-keto-5-methylthiopentenyl-1-phosphate → 2,3-diketo-5-methylthio-1-phosphopentane  (cytoplasm)
   Genes: HK48_RS06515
   MetaNetX MNXR20759

2. Acireductone Synthase (Homo Sapiens)
   2,3-diketo-5-methylthio-1-phosphopentane + H2O → 1,2-Dihydroxy-5-(Methylthio)Pent-1-En-3-One + H+ + phosphate  (cytoplasm)
   Genes: HK48_RS06515
   MetaNetX MNXR71471

3. Acireductone Dixoygenase 1 (Homo Sapiens)
   1,2-Dihydroxy-5-(Methylthio)Pent-1-En-3-One + O2 → 2-keto-4-methylthiobutyrate + Formate + H+  (cytoplasm)
   Genes: WP_002894357.1 or HK48_RS06510
   MetaNetX MNXR81721

4. 2-keto-4-methylthiobutyrate transamination, EC 2.6.1.5, 2.6.1.57
   2-keto-4-methylthiobutyrate + L-glutamate → 2-Oxoglutarate + L-methionine  (cytoplasm)
   Genes: HK48_RS06520
   KEGG R07396; MetaNetX MNXR95923

5. Cysteine Transaminase, EC 2.6.1.1, 2.6.1.3
   2-Oxoglutarate + L-cysteine ⇌ L-glutamate + 3-mercaptopyruvate  (cytoplasm)
   Genes: WP_002883310.1
   KEGG R00896; MetaNetX MNXR96990

6. 3-Mercaptopyruvate:Cyanide Sulfurtransferase, EC 2.8.1.2
   3-mercaptopyruvate + Sulfite → Pyruvate + thiosulfate(2-)  (cytoplasm)
   Genes: WP_002895580.1 or HK48_RS23995
   Rhea 21743; KEGG R03105

7. 3-sulfolactate bisulfite-lyase
   3-Sulfolactate ⇌ H+ + Pyruvate + Sulfite  (cytoplasm)
   Genes: WP_002907764.1 or HK48_RS08640

8. cysteine synthase (Thiosulfate), EC 2.5.1.47
   O-Acetyl-L-serine + Reduced thioredoxin + thiosulfate(2-) ⇌ Acetate + L-cysteine + H+ + Sulfite + Oxidized thioredoxin  (cytoplasm)
   Genes: WP_002891871.1 or HK48_RS17220
   MetaNetX MNXR82091

9. Cysteine Desulfhydrase, EC 4.4.1.1
   L-cysteine + H2O → Hydrogen sulfide + Ammonium + Pyruvate  (cytoplasm)
   Genes: HK48_RS00750 or WP_004149836.1 or WP_002882943.1 or WP_004150915.1 or HK48_RS18420
   MetaNetX MNXR82085

10. cysteine synthase, EC 2.5.1.47
   O-Acetyl-L-serine + Hydrogen sulfide → Acetate + L-cysteine + H+  (cytoplasm)
   Genes: 1284822.3.1961_5.peg or 1284822.3.1970_7.peg or 1284822.3.2989_7.peg or 1284822.3.5351_8.peg
   MetaNetX MNXR30965

11. O-Acetyl-L-homoserine succinate-lyase (adding cysteine), EC 2.5.1.48
   O-Acetyl-L-homoserine + L-cysteine → Acetate + L-cystathionine + H+  (cytoplasm)
   Genes: 1284822.3.5431.peg
   MetaNetX MNXR79604

12. Cystathionine G-Lyase, EC 4.4.1.1
   L-cystathionine + H2O → 2-Oxobutanoate + L-cysteine + Ammonium  (cytoplasm)
   Genes: HK48_RS00750
   Rhea 14008; KEGG R01001; MetaNetX MNXR97012

13. O-succinylhomoserine lyase (elimination), reversible, EC 4.2.99.9
   H2O + O-Succinyl-L-homoserine ⇌ 2-Oxobutanoate + H+ + Ammonium + Succinate  (cytoplasm)
   Genes: HK48_RS00345
   MetaNetX MNXR84197

14. O-succinylhomoserine lyase reversible, EC 4.2.99.9
   L-cysteine + O-Succinyl-L-homoserine ⇌ L-cystathionine + H+ + Succinate  (cytoplasm)
   Genes: HK48_RS00345
   MetaNetX MNXR15065

15. cystathionine b-lyase, EC 4.4.1.8
   L-cystathionine + H2O → L-homocysteine + Ammonium + Pyruvate  (cytoplasm)
   Genes: WP_004149836.1 or WP_002882943.1 or WP_004150915.1 or HK48_RS18420
   MetaNetX MNXR93712

16. Adenosylhomocysteinase, EC 3.3.1.1
   S-Adenosyl-L-homocysteine + H2O ⇌ Adenosine + L-homocysteine  (cytoplasm)
   Genes: HK48_RS12965 or WP_004151492.1 or WP_002890202.1 or HK48_RS11785 or WP_002893884.1
   MetaNetX MNXR578

17. Cystathionine Beta-Synthase, EC 4.2.1.22
   L-homocysteine + L-serine → L-cystathionine + H2O  (cytoplasm)
   Genes: 1284822.3.1961_5.peg or 1284822.3.1970_7.peg or 1284822.3.2989_7.peg or 1284822.3.5351_8.peg
   Rhea 10115; KEGG R01290; MetaNetX MNXR97019

18. homocysteine S-methyltransferase, EC 2.1.1.10
   S-Adenosyl-L-methionine + L-homocysteine → S-Adenosyl-L-homocysteine + H+ + L-methionine  (cytoplasm)
   Genes: 1284822.3.3092.peg
   MetaNetX MNXR2929

19. Methyltransferase, EC 2.1.1.-
   5 Methyltetrahydropteroyltri L glutamate + S-Adenosyl-L-homocysteine + H+ ⇌ S-Adenosyl-L-methionine + Tetrahydropteroyltri L glutamate  (cytoplasm)
   Genes: WP_002909005.1 or HK48_RS05695 or HK48_RS03875
   MetaNetX MNXR29256

20. S-adenosyl-L-methionine:(S)-coclaurine-N-methyltransferase
   S-Adenosyl-L-methionine + (S)-Coclaurine ⇌ S-Adenosyl-L-homocysteine + H+ + (S)-N-Methylcoclaurine  (cytoplasm)
   Genes: WP_004151628.1 or HK48_RS07350

21. S-adenosylhomocysteine nucleosidase reversible, EC 3.2.2.9
   S-Adenosyl-L-homocysteine + H2O ⇌ Adenine + S-Ribosyl-L-homocysteine  (cytoplasm)
   Genes: HK48_RS03060 and HK48_RS03060
   MetaNetX MNXR579

22. S-ribosylhomocysteine cleavage enzyme, EC 4.4.1.21
   S-Ribosyl-L-homocysteine → 4,5-dihydroxy-2,3-pentanedione + L-homocysteine  (cytoplasm)
   Genes: HK48_RS10070 or WP_002914351.1
   MetaNetX MNXR4623

23. Homocysteine Methyltransferase, EC 2.1.1.10
   L-homocysteine + S-Methyl-L-methionine → H+ + 2 L-methionine  (cytoplasm)
   Genes: HK48_RS0127775 or WP_004144601.1
   MetaNetX MNXR2930

24. Methionine Adenosyltransferase, EC 2.5.1.6
   ATP + H2O + L-methionine → S-Adenosyl-L-methionine + phosphate + Diphosphate  (cytoplasm)
   Genes: HK48_RS15465
   Rhea 21083; KEGG R00177; MetaNetX MNXR101407

25. S-adenosyl-L-methionine:S-adenosyl-L-methionine 3-amino-3-carboxypropyltransferase
   3 S-Adenosyl-L-methionine ⇌ 3 5-Methylthioadenosine + 4 H+ + Nicotianamine  (cytoplasm)
   Genes: WP_002891871.1 or HK48_RS17220

26. methionine g lyase, EC 4.4.1.11
   H2O + L-methionine → 2-Oxobutanoate + Methanethiol + Ammonium  (cytoplasm)
   Genes: HK48_RS21825
   MetaNetX MNXR83302

27. L-methionine methanethiol-lyase
   L-methionine ⇌ 2-Aminobut-2-enoate + Methanethiol  (cytoplasm)
   Genes: HK48_RS21825

28. L-methionine-S-oxide reductase, reversible, EC 1.8.4.13, 1.8.4.14
   L-Methionine Sulfoxide + Reduced thioredoxin ⇌ H2O + L-methionine + Oxidized thioredoxin  (cytoplasm)
   Genes: HK48_RS22950
   MetaNetX MNXR83306

29. Methionine Synthase, EC 2.1.1.13
   5-Methyltetrahydrofolate + L-homocysteine → H+ + L-methionine + 5,6,7,8-Tetrahydrofolate  (cytoplasm)
   Genes: 1284822.3.713.peg
   Rhea 11175; KEGG R00946; MetaNetX MNXR101481

30. 5 methyltetrahydropteroyltriglutamate homocysteine S methyltransferase, EC 2.1.1.14
   5 Methyltetrahydropteroyltri L glutamate + L-homocysteine → L-methionine + Tetrahydropteroyltri L glutamate  (cytoplasm)
   Genes: 1284822.3.2773_20.peg or 1284822.3.4335_18.peg or 1284822.3.4709_18.peg
   MetaNetX MNXR7613

31. 3-Mercaptolactate:NAD+ Oxidoreductase, EC 1.1.1.27
   3-Mercaptolactate + NAD+ ⇌ H+ + 3-mercaptopyruvate + NADH  (cytoplasm)
   Genes: HK48_RS13390 or HK48_RS14940 or HK48_RS05745 or WP_002904491.1
   MetaNetX MNXR69411

32. 3-Mercaptopyruvate Sulfurtransferase, EC 2.8.1.2
   hydrogen cyanide + 3-mercaptopyruvate → H+ + Pyruvate + thiocyanate  (cytoplasm)
   Genes: WP_002895580.1 or HK48_RS23995
   KEGG R03106; MetaNetX MNXR101422

33. homoserine O-succinyltransferase, EC 2.3.1.46
   L-homoserine + Succinyl-CoA → CoA + O-Succinyl-L-homoserine  (cytoplasm)
   Genes: 1284822.3.708.peg
   MetaNetX MNXR3051

34. RE3009C
   Phosphoadenosine phosphosulfate + Reduced thioredoxin → 2 H+ + adenosine 3,5-bismonophosphate(4-) + Sulfite + Oxidized thioredoxin  (cytoplasm)
   Genes: (HK48_RS11235 and unknown gene) or WP_016197684.1 or WP_016197771.1
   MetaNetX MNXR83571

35. Serine acetyltransferase (EC 2.3.1.30)
   Acetyl-CoA + L-serine → O-Acetyl-L-serine + CoA  (cytoplasm)
   Genes: 1284822.3.2436_1.peg
   MetaNetX MNXR4808

36. L-Serine Ammonia-Lyase Ec:4.3.1.17
   L-serine → Ammonium + Pyruvate  (cytoplasm)
   Genes: (HK48_RS21375 or HK48_RS11570) and (HK48_RS21375 or HK48_RS11570)
   MetaNetX MNXR84190

Subsystem: Methionine and cysteine metabolism